One subsystem of pcSecYeast_NG (edkerk/pcSecYeastSpecies), a genome-scale metabolic model of Saccharomyces cerevisiae S288C: 9715 reactions and 290 genes (part 22 of 43).
The model file names no subsystems; reactions are grouped by the subsystem or pathway that their identifiers have in BiGG, VMH, KEGG or MetaCyc, so a group may be only a fragment of its pathway.

reaction | equation | compartment | EC | gene rule | PMID
r_4241_rvs_complex_formation | YGL027C_folding [endoplasmic reticulum membrane] => r_4241_rvs_complex [cytoplasm] | several | - | - | -
YGL038C Signal peptidase | H2O [cytoplasm] + YGL038C_translocate_3 [cytoplasm] => YGL038C [endoplasmic reticulum] + YGL038C_sp [endoplasmic reticulum] | several | - | - | -
YGL038C_export sp to cytosol | YGL038C_sp [endoplasmic reticulum] => YGL038C_sp [cytoplasm] | several | - | - | -
YGL038C M9 ERADM sec Sbh1p Sss1p Ssh1p Cdc48p Ubx2p Ufd1p Npl4p complex | 8 Ubiquitin_for_Transfer [cytoplasm] + YGL038C_M9_misf_G5 [endoplasmic reticulum] => 8 Ubiquitin [cytoplasm] + YGL038C_M9_misf_G6 [cytoplasm] | several | - | - | -
YGL038C M9 ERAD sec Dsk2p Rad23p Png1p Uba1p complex | YGL038C_M9_misf_G6 [cytoplasm] => 8 N-acetyl-alpha-D-glucosamine 1-phosphate [cytoplasm] + 28 D-mannose [endoplasmic reticulum] + YGL038C_misfolding [cytoplasm] | several | - | - | -
YGL038C_M8_COPII_common_ERGLA_Sec12p_Sar1p_Sec23p_Sec24p_Erv29p COPII formation | YGL038C_M8_COP_coated [endoplasmic reticulum] => YGL038C_M8_COP_coated [cytoplasm] | several | - | - | -
YGL038C_M8_COPII_common_ERGLA_Ypt1p_Uso1p_bug1p_Bet3p_Bet5p_Trs20p_Trs23p_Trs31p_Trs33p COPII fusion | H2O [cytoplasm] + GTP [cytoplasm] + YGL038C_M8_COP_coated [cytoplasm] => H+ [cytoplasm] + phosphate [cytoplasm] + GDP [cytoplasm] + YGL038C_M8 [Golgi] | several | - | - | -
YGL038C M8 GNG M3GNA4G2S2 mature GLER COPI formation Arf1p Gea1p Gea2p Rer1p Erd2p Cop1p Sec26p Sec27p Sec21p Ret2p Sec28p Ret3p | 2 H2O [cytoplasm] + 2 GTP [cytoplasm] + YGL038C_M8_GNG_M3GNA4G2S2_mature [Golgi] => 2 H+ [cytoplasm] + 2 phosphate [cytoplasm] + 2 GDP [cytoplasm] + YGL038C_M8_GNG_M3GNA4G2S2_mature_COPI_G1 [cytoplasm] | several | - | - | -
YGL038C M8 GNG M3GNA4G2S2 mature GLER COPI uncoating and fission Rer1p Ret2p Cop1p Sec27p Sec21p Bet1p | YGL038C_M8_GNG_M3GNA4G2S2_mature_COPI_G1 [cytoplasm] => YGL038C_mature [endoplasmic reticulum] | several | - | - | -
YGL038C_M8_GNG_M3GNA4G2S2_mature_GLER3_final demand | YGL038C_mature [endoplasmic reticulum] => YGL038C_folding [endoplasmic reticulum membrane] | several | - | - | -
r_4242_fwd_complex_formation | YGL038C_folding [endoplasmic reticulum membrane] => r_4242_fwd_complex [cytoplasm] | several | - | - | -
r_4242_rvs_complex_formation | YGL038C_folding [endoplasmic reticulum membrane] => r_4242_rvs_complex [cytoplasm] | several | - | - | -
Importing YGL040C into n | YGL040C_peptide [cytoplasm] => YGL040C_peptide [nucleus] | several | - | - | -
export YGL040C subunit from n | YGL040C_subunit [nucleus] => YGL040C_subunit [cytoplasm] | several | - | - | -
YGL047W_Post_translation_PSTA_sec_BIP_NEFS_complex | 5 H2O [cytoplasm] + 5 ATP [cytoplasm] + YGL047W_translocate_3 [cytoplasm] => 5 H+ [cytoplasm] + 5 phosphate [cytoplasm] + 5 ADP [cytoplasm] + YGL047W [endoplasmic reticulum] | several | - | - | -
YGL047W_Survaliancecplx formation of misfoled protein_Yos9p_Hrd1p_Hrd3p | 8 Ubiquitin_for_Transfer [cytoplasm] + YGL047W_misf_G5 [endoplasmic reticulum] => 8 Ubiquitin [cytoplasm] + YGL047W_misf_G6 [cytoplasm] | several | - | - | -
YGL047W_COPII_common_ERGLA_Sec12p_Sar1p_Sec23p_Sec24p_Erv29p COPII formation | YGL047W_COP_coated [endoplasmic reticulum] => YGL047W_COP_coated [cytoplasm] | several | - | - | -
YGL047W_COPII_common_ERGLA_Ypt1p_Uso1p_bug1p_Bet3p_Bet5p_Trs20p_Trs23p_Trs31p_Trs33p COPII fusion | H2O [cytoplasm] + GTP [cytoplasm] + YGL047W_COP_coated [cytoplasm] => H+ [cytoplasm] + phosphate [cytoplasm] + GDP [cytoplasm] + YGL047W [Golgi] | several | - | - | -
YGL047W mature GLER COPI formation Arf1p Gea1p Gea2p Rer1p Erd2p Cop1p Sec26p Sec27p Sec21p Ret2p Sec28p Ret3p | 2 H2O [cytoplasm] + 2 GTP [cytoplasm] + YGL047W_mature [Golgi] => 2 H+ [cytoplasm] + 2 phosphate [cytoplasm] + 2 GDP [cytoplasm] + YGL047W_mature_COPI_G1 [cytoplasm] | several | - | - | -
YGL047W mature GLER COPI uncoating and fission Rer1p Ret2p Cop1p Sec27p Sec21p Bet1p | YGL047W_mature_COPI_G1 [cytoplasm] => YGL047W_mature [endoplasmic reticulum] | several | - | - | -
YGL055W_Post_translation_PSTA_sec_BIP_NEFS_complex | 13 H2O [cytoplasm] + 13 ATP [cytoplasm] + YGL055W_translocate_3 [cytoplasm] => 13 H+ [cytoplasm] + 13 phosphate [cytoplasm] + 13 ADP [cytoplasm] + YGL055W [endoplasmic reticulum] | several | - | - | -
YGL055W_ERADM_sec_Sbh1p_Sss1p_Ssh1p_Cdc48p_Ubx2p_Ufd1p_Npl4p_complex | 8 Ubiquitin_for_Transfer [cytoplasm] + YGL055W_misf_G5 [endoplasmic reticulum] => 8 Ubiquitin [cytoplasm] + YGL055W_misf_G6 [cytoplasm] | several | - | - | -
YGL055W_COPII_common_ERGLA_Sec12p_Sar1p_Sec23p_Sec24p_Erv29p COPII formation | YGL055W_COP_coated [endoplasmic reticulum] => YGL055W_COP_coated [cytoplasm] | several | - | - | -
YGL055W_COPII_common_ERGLA_Ypt1p_Uso1p_bug1p_Bet3p_Bet5p_Trs20p_Trs23p_Trs31p_Trs33p COPII fusion | H2O [cytoplasm] + GTP [cytoplasm] + YGL055W_COP_coated [cytoplasm] => H+ [cytoplasm] + phosphate [cytoplasm] + GDP [cytoplasm] + YGL055W [Golgi] | several | - | - | -
YGL055W mature GLER COPI formation Arf1p Gea1p Gea2p Rer1p Erd2p Cop1p Sec26p Sec27p Sec21p Ret2p Sec28p Ret3p | 2 H2O [cytoplasm] + 2 GTP [cytoplasm] + YGL055W_mature [Golgi] => 2 H+ [cytoplasm] + 2 phosphate [cytoplasm] + 2 GDP [cytoplasm] + YGL055W_mature_COPI_G1 [cytoplasm] | several | - | - | -
YGL055W mature GLER COPI uncoating and fission Rer1p Ret2p Cop1p Sec27p Sec21p Bet1p | YGL055W_mature_COPI_G1 [cytoplasm] => YGL055W_mature [endoplasmic reticulum] | several | - | - | -
YGL055W_mature_GLER3_final demand | YGL055W_mature [endoplasmic reticulum] => YGL055W_folding [endoplasmic reticulum membrane] | several | - | - | -
r_2182_complex_formation | YGL055W_folding [endoplasmic reticulum membrane] => r_2182_complex [cytoplasm] | several | - | - | -
r_2183_complex_formation | YGL055W_folding [endoplasmic reticulum membrane] => r_2183_complex [cytoplasm] | several | - | - | -
Importing YGL063W into m | YGL063W_peptide [cytoplasm] => YGL063W_peptide [mitochondrion] | several | - | - | -
export YGL063W subunit from m | YGL063W_subunit [mitochondrion] => YGL063W_subunit [cytoplasm] | several | - | - | -
YGL065C_Post_translation_PSTA_sec_BIP_NEFS_complex | 13 H2O [cytoplasm] + 13 ATP [cytoplasm] + YGL065C_translocate_3 [cytoplasm] => 13 H+ [cytoplasm] + 13 phosphate [cytoplasm] + 13 ADP [cytoplasm] + YGL065C [endoplasmic reticulum] | several | - | - | -
YGL065C M9 ERADM sec Sbh1p Sss1p Ssh1p Cdc48p Ubx2p Ufd1p Npl4p complex | 8 Ubiquitin_for_Transfer [cytoplasm] + YGL065C_M9_misf_G5 [endoplasmic reticulum] => 8 Ubiquitin [cytoplasm] + YGL065C_M9_misf_G6 [cytoplasm] | several | - | - | -
YGL065C M9 ERAD sec Dsk2p Rad23p Png1p Uba1p complex | YGL065C_M9_misf_G6 [cytoplasm] => 8 N-acetyl-alpha-D-glucosamine 1-phosphate [cytoplasm] + 28 D-mannose [endoplasmic reticulum] + YGL065C_misfolding [cytoplasm] | several | - | - | -
YGL065C_M8_COPII_common_ERGLA_Sec12p_Sar1p_Sec23p_Sec24p_Erv29p COPII formation | YGL065C_M8_COP_coated [endoplasmic reticulum] => YGL065C_M8_COP_coated [cytoplasm] | several | - | - | -
YGL065C_M8_COPII_common_ERGLA_Ypt1p_Uso1p_bug1p_Bet3p_Bet5p_Trs20p_Trs23p_Trs31p_Trs33p COPII fusion | H2O [cytoplasm] + GTP [cytoplasm] + YGL065C_M8_COP_coated [cytoplasm] => H+ [cytoplasm] + phosphate [cytoplasm] + GDP [cytoplasm] + YGL065C_M8 [Golgi] | several | - | - | -
YGL065C M8 GNG M3GNA4G2S2 mature GLER COPI formation Arf1p Gea1p Gea2p Rer1p Erd2p Cop1p Sec26p Sec27p Sec21p Ret2p Sec28p Ret3p | 2 H2O [cytoplasm] + 2 GTP [cytoplasm] + YGL065C_M8_GNG_M3GNA4G2S2_mature [Golgi] => 2 H+ [cytoplasm] + 2 phosphate [cytoplasm] + 2 GDP [cytoplasm] + YGL065C_M8_GNG_M3GNA4G2S2_mature_COPI_G1 [cytoplasm] | several | - | - | -
YGL065C M8 GNG M3GNA4G2S2 mature GLER COPI uncoating and fission Rer1p Ret2p Cop1p Sec27p Sec21p Bet1p | YGL065C_M8_GNG_M3GNA4G2S2_mature_COPI_G1 [cytoplasm] => YGL065C_mature [endoplasmic reticulum] | several | - | - | -
YGL065C_M8_GNG_M3GNA4G2S2_mature_GLER3_final demand | YGL065C_mature [endoplasmic reticulum] => YGL065C_folding [endoplasmic reticulum membrane] | several | - | - | -
r_4243_fwd_complex_formation | YGL065C_folding [endoplasmic reticulum membrane] => r_4243_fwd_complex [cytoplasm] | several | - | - | -
r_4243_rvs_complex_formation | YGL065C_folding [endoplasmic reticulum membrane] => r_4243_rvs_complex [cytoplasm] | several | - | - | -
r_4244_fwd_complex_formation | YGL065C_folding [endoplasmic reticulum membrane] => r_4244_fwd_complex [cytoplasm] | several | - | - | -
r_4244_rvs_complex_formation | YGL065C_folding [endoplasmic reticulum membrane] => r_4244_rvs_complex [cytoplasm] | several | - | - | -
r_4676_complex_formation | YGL065C_folding [endoplasmic reticulum membrane] => r_4676_complex [cytoplasm] | several | - | - | -
r_4677_complex_formation | YGL065C_folding [endoplasmic reticulum membrane] => r_4677_complex [cytoplasm] | several | - | - | -
YGL077C_Post_translation_PSTA_sec_BIP_NEFS_complex | 14 H2O [cytoplasm] + 14 ATP [cytoplasm] + YGL077C_translocate_3 [cytoplasm] => 14 H+ [cytoplasm] + 14 phosphate [cytoplasm] + 14 ADP [cytoplasm] + YGL077C [endoplasmic reticulum] | several | - | - | -
YGL077C_M9_Survaliancecplx formation of misfoled protein_Yos9p_Hrd1p_Hrd3p | 8 Ubiquitin_for_Transfer [cytoplasm] + YGL077C_M9_misf_G5 [endoplasmic reticulum] => 8 Ubiquitin [cytoplasm] + YGL077C_M9_misf_G6 [cytoplasm] | several | - | - | -
YGL077C M9 ERAD sec Dsk2p Rad23p Png1p Uba1p complex | YGL077C_M9_misf_G6 [cytoplasm] => 8 N-acetyl-alpha-D-glucosamine 1-phosphate [cytoplasm] + 28 D-mannose [endoplasmic reticulum] + YGL077C_misfolding [cytoplasm] | several | - | - | -
YGL077C_M8_COPII_common_ERGLA_Sec12p_Sar1p_Sec23p_Sec24p_Erv29p COPII formation | YGL077C_M8_COP_coated [endoplasmic reticulum] => YGL077C_M8_COP_coated [cytoplasm] | several | - | - | -
YGL077C_M8_COPII_common_ERGLA_Ypt1p_Uso1p_bug1p_Bet3p_Bet5p_Trs20p_Trs23p_Trs31p_Trs33p COPII fusion | H2O [cytoplasm] + GTP [cytoplasm] + YGL077C_M8_COP_coated [cytoplasm] => H+ [cytoplasm] + phosphate [cytoplasm] + GDP [cytoplasm] + YGL077C_M8 [Golgi] | several | - | - | -
YGL077C M8 GNG M3GNA4G2S2 mature LDSV Arf1p Sec3p Sec5p Sec6p Sec8p Sec10p Sec15p Exo70p Exo84p Sec4p Chc1p Clc1p | H2O [cytoplasm] + GTP [cytoplasm] + YGL077C_M8_GNG_M3GNA4G2S2_mature [Golgi] => H+ [cytoplasm] + phosphate [cytoplasm] + GDP [cytoplasm] + YGL077C_folding [cell envelope] | several | - | - | -
r_1125_complex_formation | YGL077C_folding [cell envelope] => r_1125_complex [cytoplasm] | several | - | - | -
r_1149_fwd_complex_formation | YGL077C_folding [cell envelope] => r_1149_fwd_complex [cytoplasm] | several | - | - | -
r_1149_rvs_complex_formation | YGL077C_folding [cell envelope] => r_1149_rvs_complex [cytoplasm] | several | - | - | -
r_1684_1_fwd_complex_formation | YGL077C_folding [cell envelope] => r_1684_1_fwd_complex [cytoplasm] | several | - | - | -
r_1684_1_rvs_complex_formation | YGL077C_folding [cell envelope] => r_1684_1_rvs_complex [cytoplasm] | several | - | - | -
Importing YGL080W into m | YGL080W_peptide [cytoplasm] => YGL080W_peptide [mitochondrion] | several | - | - | -
export YGL080W subunit from m | YGL080W_subunit [mitochondrion] => YGL080W_subunit [cytoplasm] | several | - | - | -
YGL084C_Post_translation_PSTA_sec_BIP_NEFS_complex | 14 H2O [cytoplasm] + 14 ATP [cytoplasm] + YGL084C_translocate_3 [cytoplasm] => 14 H+ [cytoplasm] + 14 phosphate [cytoplasm] + 14 ADP [cytoplasm] + YGL084C [endoplasmic reticulum] | several | - | - | -
YGL084C_ERADM_sec_Sbh1p_Sss1p_Ssh1p_Cdc48p_Ubx2p_Ufd1p_Npl4p_complex | 8 Ubiquitin_for_Transfer [cytoplasm] + YGL084C_misf_G5 [endoplasmic reticulum] => 8 Ubiquitin [cytoplasm] + YGL084C_misf_G6 [cytoplasm] | several | - | - | -
YGL084C_COPII_common_ERGLA_Sec12p_Sar1p_Sec23p_Sec24p_Erv29p COPII formation | YGL084C_COP_coated [endoplasmic reticulum] => YGL084C_COP_coated [cytoplasm] | several | - | - | -
YGL084C_COPII_common_ERGLA_Ypt1p_Uso1p_bug1p_Bet3p_Bet5p_Trs20p_Trs23p_Trs31p_Trs33p COPII fusion | H2O [cytoplasm] + GTP [cytoplasm] + YGL084C_COP_coated [cytoplasm] => H+ [cytoplasm] + phosphate [cytoplasm] + GDP [cytoplasm] + YGL084C [Golgi] | several | - | - | -
YGL084C mature GLER COPI formation Arf1p Gea1p Gea2p Rer1p Erd2p Cop1p Sec26p Sec27p Sec21p Ret2p Sec28p Ret3p | 2 H2O [cytoplasm] + 2 GTP [cytoplasm] + YGL084C_mature [Golgi] => 2 H+ [cytoplasm] + 2 phosphate [cytoplasm] + 2 GDP [cytoplasm] + YGL084C_mature_COPI_G1 [cytoplasm] | several | - | - | -
YGL084C mature GLER COPI uncoating and fission Rer1p Ret2p Cop1p Sec27p Sec21p Bet1p | YGL084C_mature_COPI_G1 [cytoplasm] => YGL084C_mature [endoplasmic reticulum] | several | - | - | -
YGL084C_mature_GLER3_final demand | YGL084C_mature [endoplasmic reticulum] => YGL084C_folding [endoplasmic reticulum membrane] | several | - | - | -
r_1171_2_complex_formation | YGL084C_folding [endoplasmic reticulum membrane] => r_1171_2_complex [cytoplasm] | several | - | - | -
Importing YGL104C into m | YGL104C_peptide [cytoplasm] => YGL104C_peptide [mitochondrion] | several | - | - | -
export YGL104C subunit from m | YGL104C_subunit [mitochondrion] => YGL104C_subunit [cytoplasm] | several | - | - | -
Importing YGL119W into m | YGL119W_peptide [cytoplasm] => YGL119W_peptide [mitochondrion] | several | - | - | -
export YGL119W subunit from m | YGL119W_subunit [mitochondrion] => YGL119W_subunit [cytoplasm] | several | - | - | -
Importing YGL125W into m | YGL125W_peptide [cytoplasm] => YGL125W_peptide [mitochondrion] | several | - | - | -
export YGL125W subunit from m | YGL125W_subunit [mitochondrion] => YGL125W_subunit [cytoplasm] | several | - | - | -
YGL142C Signal peptidase | H2O [cytoplasm] + YGL142C_translocate_3 [cytoplasm] => YGL142C [endoplasmic reticulum] + YGL142C_sp [endoplasmic reticulum] | several | - | - | -
YGL142C_export sp to cytosol | YGL142C_sp [endoplasmic reticulum] => YGL142C_sp [cytoplasm] | several | - | - | -
YGL142C_GPI_removes the acyl chain from the inositol_Bst1p | YGL142C_GPI_G1 [endoplasmic reticulum] => palmitate [endoplasmic reticulum membrane] + YGL142C_GPI_G2 [endoplasmic reticulum] | several | - | - | -
YGL142C GPI G6 ERADM sec Sbh1p Sss1p Ssh1p Cdc48p Ubx2p Ufd1p Npl4p complex | 8 Ubiquitin_for_Transfer [cytoplasm] + YGL142C_GPI_G6_misf_G5 [endoplasmic reticulum] => 8 Ubiquitin [cytoplasm] + YGL142C_GPI_G6_misf_G6 [cytoplasm] | several | - | - | -
YGL142C_GPI_G6_COPII_GPI_ERGLB_Sec13p_Sec31p_Sec16p_Sed4p_Sec5p_Sec17p COPII formation | YGL142C_GPI_G6_GPI_G1_COP [endoplasmic reticulum] => YGL142C_GPI_G6_GPI_G2_COP [cytoplasm] | several | - | - | -
YGL142C_GPI_G6_COPII_GPI_ERGLB_Ypt1p_Uso1p_bug1p_Bet3p_Bet5p_Trs20p_Trs23p_Trs31p_Trs33p COPII fusion | H2O [cytoplasm] + GTP [cytoplasm] + YGL142C_GPI_G6_GPI_G2_COP [cytoplasm] => H+ [cytoplasm] + phosphate [cytoplasm] + GDP [cytoplasm] + YGL142C_GPI_G6 [Golgi] | several | - | - | -
YGL142C GPI G6 mature GLER COPI formation Arf1p Gea1p Gea2p Rer1p Erd2p Cop1p Sec26p Sec27p Sec21p Ret2p Sec28p Ret3p | 2 H2O [cytoplasm] + 2 GTP [cytoplasm] + YGL142C_GPI_G6_mature [Golgi] => 2 H+ [cytoplasm] + 2 phosphate [cytoplasm] + 2 GDP [cytoplasm] + YGL142C_GPI_G6_mature_COPI_G1 [cytoplasm] | several | - | - | -
YGL142C GPI G6 mature GLER COPI uncoating and fission Rer1p Ret2p Cop1p Sec27p Sec21p Bet1p | YGL142C_GPI_G6_mature_COPI_G1 [cytoplasm] => YGL142C_mature [endoplasmic reticulum] | several | - | - | -
YGL142C_GPI_G6_mature_GLER3_final demand | YGL142C_mature [endoplasmic reticulum] => YGL142C_folding [endoplasmic reticulum membrane] | several | - | - | -
r_0522_fwd_complex_formation | YGL142C_folding [endoplasmic reticulum membrane] => r_0522_fwd_complex [cytoplasm] | several | - | - | -
r_0522_rvs_complex_formation | YGL142C_folding [endoplasmic reticulum membrane] => r_0522_rvs_complex [cytoplasm] | several | - | - | -
r_4707_complex_formation | YGL142C_folding [endoplasmic reticulum membrane] => r_4707_complex [cytoplasm] | several | - | - | -
YGL156W_Post_translation_PSTA_sec_BIP_NEFS_complex | 27 H2O [cytoplasm] + 27 ATP [cytoplasm] + YGL156W_translocate_3 [cytoplasm] => 27 H+ [cytoplasm] + 27 phosphate [cytoplasm] + 27 ADP [cytoplasm] + YGL156W [endoplasmic reticulum] | several | - | - | -
YGL156W_Survaliancecplx formation of misfoled protein_Yos9p_Hrd1p_Hrd3p | 8 Ubiquitin_for_Transfer [cytoplasm] + YGL156W_misf_G5 [endoplasmic reticulum] => 8 Ubiquitin [cytoplasm] + YGL156W_misf_G6 [cytoplasm] | several | - | - | -
YGL156W_COPII_common_ERGLA_Sec12p_Sar1p_Sec23p_Sec24p_Erv29p COPII formation | YGL156W_COP_coated [endoplasmic reticulum] => YGL156W_COP_coated [cytoplasm] | several | - | - | -
YGL156W_COPII_common_ERGLA_Ypt1p_Uso1p_bug1p_Bet3p_Bet5p_Trs20p_Trs23p_Trs31p_Trs33p COPII fusion | H2O [cytoplasm] + GTP [cytoplasm] + YGL156W_COP_coated [cytoplasm] => H+ [cytoplasm] + phosphate [cytoplasm] + GDP [cytoplasm] + YGL156W [Golgi] | several | - | - | -
YGL156W mature CPYI Gga1p Gga2p Arf1p Apl4p Apl2p Apm1p Aps1p Chc1p Clc1p Pep12p Vps45p Vps5p Swa2p | 4 H2O [cytoplasm] + 4 GTP [cytoplasm] + YGL156W_mature [Golgi] => 4 H+ [cytoplasm] + 4 phosphate [cytoplasm] + 4 GDP [cytoplasm] + YGL156W_mature_CPY_G1 [vacuole] | several | - | - | -
YGL156W mature CPYII Vps4p Vps27p Apl6p Aps3p Apm3p Apl5p Vam3p | H2O [cytoplasm] + ATP [cytoplasm] + YGL156W_mature_CPY_G1 [vacuole] => H+ [cytoplasm] + phosphate [cytoplasm] + ADP [cytoplasm] + YGL156W_folding [vacuole] | several | - | - | -
r_4245_complex_formation | 4 YGL156W_folding [vacuole] => r_4245_complex [cytoplasm] | several | - | - | -
r_4246_complex_formation | 4 YGL156W_folding [vacuole] => r_4246_complex [cytoplasm] | several | - | - | -
YGL167C_Post_translation_PSTA_sec_BIP_NEFS_complex | 24 H2O [cytoplasm] + 24 ATP [cytoplasm] + YGL167C_translocate_3 [cytoplasm] => 24 H+ [cytoplasm] + 24 phosphate [cytoplasm] + 24 ADP [cytoplasm] + YGL167C [endoplasmic reticulum] | several | - | - | -
YGL167C_Survaliancecplx formation of misfoled protein_Yos9p_Hrd1p_Hrd3p | 8 Ubiquitin_for_Transfer [cytoplasm] + YGL167C_misf_G5 [endoplasmic reticulum] => 8 Ubiquitin [cytoplasm] + YGL167C_misf_G6 [cytoplasm] | several | - | - | -
YGL167C_COPII_common_ERGLA_Sec12p_Sar1p_Sec23p_Sec24p_Erv29p COPII formation | YGL167C_COP_coated [endoplasmic reticulum] => YGL167C_COP_coated [cytoplasm] | several | - | - | -
YGL167C_COPII_common_ERGLA_Ypt1p_Uso1p_bug1p_Bet3p_Bet5p_Trs20p_Trs23p_Trs31p_Trs33p COPII fusion | H2O [cytoplasm] + GTP [cytoplasm] + YGL167C_COP_coated [cytoplasm] => H+ [cytoplasm] + phosphate [cytoplasm] + GDP [cytoplasm] + YGL167C [Golgi] | several | - | - | -
YGL167C mature transportFromGolgiToOthercompartment | YGL167C_mature [Golgi] => YGL167C_folding [Golgi membrane] | several | - | - | -
r_4238_complex_formation | YGL167C_folding [Golgi membrane] => r_4238_complex [cytoplasm] | several | - | - | -
YGL186C_Post_translation_PSTA_sec_BIP_NEFS_complex | 15 H2O [cytoplasm] + 15 ATP [cytoplasm] + YGL186C_translocate_3 [cytoplasm] => 15 H+ [cytoplasm] + 15 phosphate [cytoplasm] + 15 ADP [cytoplasm] + YGL186C [endoplasmic reticulum] | several | - | - | -
YGL186C_Survaliancecplx formation of misfoled protein_Yos9p_Hrd1p_Hrd3p | 8 Ubiquitin_for_Transfer [cytoplasm] + YGL186C_misf_G5 [endoplasmic reticulum] => 8 Ubiquitin [cytoplasm] + YGL186C_misf_G6 [cytoplasm] | several | - | - | -
YGL186C_COPII_common_ERGLA_Sec12p_Sar1p_Sec23p_Sec24p_Erv29p COPII formation | YGL186C_COP_coated [endoplasmic reticulum] => YGL186C_COP_coated [cytoplasm] | several | - | - | -
YGL186C_COPII_common_ERGLA_Ypt1p_Uso1p_bug1p_Bet3p_Bet5p_Trs20p_Trs23p_Trs31p_Trs33p COPII fusion | H2O [cytoplasm] + GTP [cytoplasm] + YGL186C_COP_coated [cytoplasm] => H+ [cytoplasm] + phosphate [cytoplasm] + GDP [cytoplasm] + YGL186C [Golgi] | several | - | - | -
YGL186C mature LDSV Arf1p Sec3p Sec5p Sec6p Sec8p Sec10p Sec15p Exo70p Exo84p Sec4p Chc1p Clc1p | H2O [cytoplasm] + GTP [cytoplasm] + YGL186C_mature [Golgi] => H+ [cytoplasm] + phosphate [cytoplasm] + GDP [cytoplasm] + YGL186C_folding [cell envelope] | several | - | - | -
r_1108_4_complex_formation | YGL186C_folding [cell envelope] => r_1108_4_complex [cytoplasm] | several | - | - | -
r_1133_4_complex_formation | YGL186C_folding [cell envelope] => r_1133_4_complex [cytoplasm] | several | - | - | -
r_1176_4_fwd_complex_formation | YGL186C_folding [cell envelope] => r_1176_4_fwd_complex [cytoplasm] | several | - | - | -
r_1176_4_rvs_complex_formation | YGL186C_folding [cell envelope] => r_1176_4_rvs_complex [cytoplasm] | several | - | - | -
r_1253_fwd_complex_formation | YGL186C_folding [cell envelope] => r_1253_fwd_complex [cytoplasm] | several | - | - | -
r_1253_rvs_complex_formation | YGL186C_folding [cell envelope] => r_1253_rvs_complex [cytoplasm] | several | - | - | -
Importing YGL187C into m | YGL187C_peptide [cytoplasm] => YGL187C_peptide [mitochondrion] | several | - | - | -
export YGL187C subunit from m | YGL187C_subunit [mitochondrion] => YGL187C_subunit [cytoplasm] | several | - | - | -
Importing YGL191W into m | YGL191W_peptide [cytoplasm] => YGL191W_peptide [mitochondrion] | several | - | - | -
export YGL191W subunit from m | YGL191W_subunit [mitochondrion] => YGL191W_subunit [cytoplasm] | several | - | - | -
Importing YGL205W into p | YGL205W_peptide [cytoplasm] => YGL205W_peptide [peroxisome] | several | - | - | -
export YGL205W subunit from p | YGL205W_subunit [peroxisome] => YGL205W_subunit [cytoplasm] | several | - | - | -
YGL225W_Post_translation_PSTA_sec_BIP_NEFS_complex | 8 H2O [cytoplasm] + 8 ATP [cytoplasm] + YGL225W_translocate_3 [cytoplasm] => 8 H+ [cytoplasm] + 8 phosphate [cytoplasm] + 8 ADP [cytoplasm] + YGL225W [endoplasmic reticulum] | several | - | - | -
YGL225W_M9_Survaliancecplx formation of misfoled protein_Yos9p_Hrd1p_Hrd3p | 8 Ubiquitin_for_Transfer [cytoplasm] + YGL225W_M9_misf_G5 [endoplasmic reticulum] => 8 Ubiquitin [cytoplasm] + YGL225W_M9_misf_G6 [cytoplasm] | several | - | - | -
YGL225W M9 ERAD sec Dsk2p Rad23p Png1p Uba1p complex | YGL225W_M9_misf_G6 [cytoplasm] => 8 N-acetyl-alpha-D-glucosamine 1-phosphate [cytoplasm] + 28 D-mannose [endoplasmic reticulum] + YGL225W_misfolding [cytoplasm] | several | - | - | -
YGL225W_M8_COPII_common_ERGLA_Sec12p_Sar1p_Sec23p_Sec24p_Erv29p COPII formation | YGL225W_M8_COP_coated [endoplasmic reticulum] => YGL225W_M8_COP_coated [cytoplasm] | several | - | - | -
YGL225W_M8_COPII_common_ERGLA_Ypt1p_Uso1p_bug1p_Bet3p_Bet5p_Trs20p_Trs23p_Trs31p_Trs33p COPII fusion | H2O [cytoplasm] + GTP [cytoplasm] + YGL225W_M8_COP_coated [cytoplasm] => H+ [cytoplasm] + phosphate [cytoplasm] + GDP [cytoplasm] + YGL225W_M8 [Golgi] | several | - | - | -
YGL225W M8 GNG M3GNA4G2S2 mature transportFromGolgiToOthercompartment | YGL225W_M8_GNG_M3GNA4G2S2_mature [Golgi] => YGL225W_folding [Golgi membrane] | several | - | - | -
r_1165_complex_formation | 2 YGL225W_folding [Golgi membrane] => r_1165_complex [cytoplasm] | several | - | - | -
r_1803_fwd_complex_formation | 2 YGL225W_folding [Golgi membrane] => r_1803_fwd_complex [cytoplasm] | several | - | - | -
r_1803_rvs_complex_formation | 2 YGL225W_folding [Golgi membrane] => r_1803_rvs_complex [cytoplasm] | several | - | - | -
Importing YGL253W into n | YGL253W_peptide [cytoplasm] => YGL253W_peptide [nucleus] | several | - | - | -
export YGL253W subunit from n | YGL253W_subunit [nucleus] => YGL253W_subunit [cytoplasm] | several | - | - | -
YGL255W_Post_translation_PSTA_sec_BIP_NEFS_complex | 9 H2O [cytoplasm] + 9 ATP [cytoplasm] + YGL255W_translocate_3 [cytoplasm] => 9 H+ [cytoplasm] + 9 phosphate [cytoplasm] + 9 ADP [cytoplasm] + YGL255W [endoplasmic reticulum] | several | - | - | -
YGL255W_Survaliancecplx formation of misfoled protein_Yos9p_Hrd1p_Hrd3p | 8 Ubiquitin_for_Transfer [cytoplasm] + YGL255W_misf_G5 [endoplasmic reticulum] => 8 Ubiquitin [cytoplasm] + YGL255W_misf_G6 [cytoplasm] | several | - | - | -
YGL255W_COPII_common_ERGLA_Sec12p_Sar1p_Sec23p_Sec24p_Erv29p COPII formation | YGL255W_COP_coated [endoplasmic reticulum] => YGL255W_COP_coated [cytoplasm] | several | - | - | -
YGL255W_COPII_common_ERGLA_Ypt1p_Uso1p_bug1p_Bet3p_Bet5p_Trs20p_Trs23p_Trs31p_Trs33p COPII fusion | H2O [cytoplasm] + GTP [cytoplasm] + YGL255W_COP_coated [cytoplasm] => H+ [cytoplasm] + phosphate [cytoplasm] + GDP [cytoplasm] + YGL255W [Golgi] | several | - | - | -
YGL255W mature LDSV Arf1p Sec3p Sec5p Sec6p Sec8p Sec10p Sec15p Exo70p Exo84p Sec4p Chc1p Clc1p | H2O [cytoplasm] + GTP [cytoplasm] + YGL255W_mature [Golgi] => H+ [cytoplasm] + phosphate [cytoplasm] + GDP [cytoplasm] + YGL255W_folding [cell envelope] | several | - | - | -
r_4591_1_fwd_complex_formation | YGL255W_folding [cell envelope] => r_4591_1_fwd_complex [cytoplasm] | several | - | - | -
r_4591_1_rvs_complex_formation | YGL255W_folding [cell envelope] => r_4591_1_rvs_complex [cytoplasm] | several | - | - | -
Importing YGL256W into m | YGL256W_peptide [cytoplasm] => YGL256W_peptide [mitochondrion] | several | - | - | -
export YGL256W subunit from m | YGL256W_subunit [mitochondrion] => YGL256W_subunit [cytoplasm] | several | - | - | -
Importing YGR010W into n | YGR010W_peptide [cytoplasm] => YGR010W_peptide [nucleus] | several | - | - | -
export YGR010W subunit from n | YGR010W_subunit [nucleus] => YGR010W_subunit [cytoplasm] | several | - | - | -
Importing YGR012W into m | YGR012W_peptide [cytoplasm] => YGR012W_peptide [mitochondrion] | several | - | - | -
export YGR012W subunit from m | YGR012W_subunit [mitochondrion] => YGR012W_subunit [cytoplasm] | several | - | - | -
YGR020C_Post_translation_PSTA_sec_BIP_NEFS_complex | 3 H2O [cytoplasm] + 3 ATP [cytoplasm] + YGR020C_translocate_3 [cytoplasm] => 3 H+ [cytoplasm] + 3 phosphate [cytoplasm] + 3 ADP [cytoplasm] + YGR020C [endoplasmic reticulum] | several | - | - | -
YGR020C_Survaliancecplx formation of misfoled protein_Yos9p_Hrd1p_Hrd3p | 8 Ubiquitin_for_Transfer [cytoplasm] + YGR020C_misf_G5 [endoplasmic reticulum] => 8 Ubiquitin [cytoplasm] + YGR020C_misf_G6 [cytoplasm] | several | - | - | -
YGR020C_COPII_common_ERGLA_Sec12p_Sar1p_Sec23p_Sec24p_Erv29p COPII formation | YGR020C_COP_coated [endoplasmic reticulum] => YGR020C_COP_coated [cytoplasm] | several | - | - | -
YGR020C_COPII_common_ERGLA_Ypt1p_Uso1p_bug1p_Bet3p_Bet5p_Trs20p_Trs23p_Trs31p_Trs33p COPII fusion | H2O [cytoplasm] + GTP [cytoplasm] + YGR020C_COP_coated [cytoplasm] => H+ [cytoplasm] + phosphate [cytoplasm] + GDP [cytoplasm] + YGR020C [Golgi] | several | - | - | -
YGR020C mature CPYI Gga1p Gga2p Arf1p Apl4p Apl2p Apm1p Aps1p Chc1p Clc1p Pep12p Vps45p Vps5p Swa2p | 4 H2O [cytoplasm] + 4 GTP [cytoplasm] + YGR020C_mature [Golgi] => 4 H+ [cytoplasm] + 4 phosphate [cytoplasm] + 4 GDP [cytoplasm] + YGR020C_mature_CPY_G1 [vacuole] | several | - | - | -
YGR020C mature CPYII Vps4p Vps27p Apl6p Aps3p Apm3p Apl5p Vam3p | H2O [cytoplasm] + ATP [cytoplasm] + YGR020C_mature_CPY_G1 [vacuole] => H+ [cytoplasm] + phosphate [cytoplasm] + ADP [cytoplasm] + YGR020C_folding [vacuole] | several | - | - | -
YGR032W_Post_translation_PSTA_sec_BIP_NEFS_complex | 47 H2O [cytoplasm] + 47 ATP [cytoplasm] + YGR032W_translocate_3 [cytoplasm] => 47 H+ [cytoplasm] + 47 phosphate [cytoplasm] + 47 ADP [cytoplasm] + YGR032W [endoplasmic reticulum] | several | - | - | -
YGR032W_Survaliancecplx formation of misfoled protein_Yos9p_Hrd1p_Hrd3p | 8 Ubiquitin_for_Transfer [cytoplasm] + YGR032W_misf_G5 [endoplasmic reticulum] => 8 Ubiquitin [cytoplasm] + YGR032W_misf_G6 [cytoplasm] | several | - | - | -
YGR032W_COPII_common_ERGLA_Sec12p_Sar1p_Sec23p_Sec24p_Erv29p COPII formation | YGR032W_COP_coated [endoplasmic reticulum] => YGR032W_COP_coated [cytoplasm] | several | - | - | -
YGR032W_COPII_common_ERGLA_Ypt1p_Uso1p_bug1p_Bet3p_Bet5p_Trs20p_Trs23p_Trs31p_Trs33p COPII fusion | H2O [cytoplasm] + GTP [cytoplasm] + YGR032W_COP_coated [cytoplasm] => H+ [cytoplasm] + phosphate [cytoplasm] + GDP [cytoplasm] + YGR032W [Golgi] | several | - | - | -
YGR032W mature LDSV Arf1p Sec3p Sec5p Sec6p Sec8p Sec10p Sec15p Exo70p Exo84p Sec4p Chc1p Clc1p | H2O [cytoplasm] + GTP [cytoplasm] + YGR032W_mature [Golgi] => H+ [cytoplasm] + phosphate [cytoplasm] + GDP [cytoplasm] + YGR032W_folding [cell envelope] | several | - | - | -
r_0005_1_complex_formation | YGR032W_folding [cell envelope] => r_0005_1_complex [cytoplasm] | several | - | - | -
YGR036C_Post_translation_PSTA_sec_BIP_NEFS_complex | 6 H2O [cytoplasm] + 6 ATP [cytoplasm] + YGR036C_translocate_3 [cytoplasm] => 6 H+ [cytoplasm] + 6 phosphate [cytoplasm] + 6 ADP [cytoplasm] + YGR036C [endoplasmic reticulum] | several | - | - | -
YGR036C_ERADM_sec_Sbh1p_Sss1p_Ssh1p_Cdc48p_Ubx2p_Ufd1p_Npl4p_complex | 8 Ubiquitin_for_Transfer [cytoplasm] + YGR036C_misf_G5 [endoplasmic reticulum] => 8 Ubiquitin [cytoplasm] + YGR036C_misf_G6 [cytoplasm] | several | - | - | -
YGR036C_COPII_common_ERGLA_Sec12p_Sar1p_Sec23p_Sec24p_Erv29p COPII formation | YGR036C_COP_coated [endoplasmic reticulum] => YGR036C_COP_coated [cytoplasm] | several | - | - | -
YGR036C_COPII_common_ERGLA_Ypt1p_Uso1p_bug1p_Bet3p_Bet5p_Trs20p_Trs23p_Trs31p_Trs33p COPII fusion | H2O [cytoplasm] + GTP [cytoplasm] + YGR036C_COP_coated [cytoplasm] => H+ [cytoplasm] + phosphate [cytoplasm] + GDP [cytoplasm] + YGR036C [Golgi] | several | - | - | -
YGR036C mature GLER COPI formation Arf1p Gea1p Gea2p Rer1p Erd2p Cop1p Sec26p Sec27p Sec21p Ret2p Sec28p Ret3p | 2 H2O [cytoplasm] + 2 GTP [cytoplasm] + YGR036C_mature [Golgi] => 2 H+ [cytoplasm] + 2 phosphate [cytoplasm] + 2 GDP [cytoplasm] + YGR036C_mature_COPI_G1 [cytoplasm] | several | - | - | -
YGR036C mature GLER COPI uncoating and fission Rer1p Ret2p Cop1p Sec27p Sec21p Bet1p | YGR036C_mature_COPI_G1 [cytoplasm] => YGR036C_mature [endoplasmic reticulum] | several | - | - | -
YGR036C_mature_GLER3_final demand | YGR036C_mature [endoplasmic reticulum] => YGR036C_folding [endoplasmic reticulum membrane] | several | - | - | -
r_4250_fwd_complex_formation | YGR036C_folding [endoplasmic reticulum membrane] => r_4250_fwd_complex [cytoplasm] | several | - | - | -
r_4250_rvs_complex_formation | YGR036C_folding [endoplasmic reticulum membrane] => r_4250_rvs_complex [cytoplasm] | several | - | - | -
r_4691_complex_formation | YGR036C_folding [endoplasmic reticulum membrane] => r_4691_complex [cytoplasm] | several | - | - | -
Importing YGR043C into n | YGR043C_peptide [cytoplasm] => YGR043C_peptide [nucleus] | several | - | - | -
export YGR043C subunit from n | YGR043C_subunit [nucleus] => YGR043C_subunit [cytoplasm] | several | - | - | -
Importing YGR046W into m | YGR046W_peptide [cytoplasm] => YGR046W_peptide [mitochondrion] | several | - | - | -
export YGR046W subunit from m | YGR046W_subunit [mitochondrion] => YGR046W_subunit [cytoplasm] | several | - | - | -
YGR055W_Post_translation_PSTA_sec_BIP_NEFS_complex | 14 H2O [cytoplasm] + 14 ATP [cytoplasm] + YGR055W_translocate_3 [cytoplasm] => 14 H+ [cytoplasm] + 14 phosphate [cytoplasm] + 14 ADP [cytoplasm] + YGR055W [endoplasmic reticulum] | several | - | - | -
YGR055W_Survaliancecplx formation of misfoled protein_Yos9p_Hrd1p_Hrd3p | 8 Ubiquitin_for_Transfer [cytoplasm] + YGR055W_misf_G5 [endoplasmic reticulum] => 8 Ubiquitin [cytoplasm] + YGR055W_misf_G6 [cytoplasm] | several | - | - | -
YGR055W_COPII_common_ERGLA_Sec12p_Sar1p_Sec23p_Sec24p_Erv29p COPII formation | YGR055W_COP_coated [endoplasmic reticulum] => YGR055W_COP_coated [cytoplasm] | several | - | - | -
YGR055W_COPII_common_ERGLA_Ypt1p_Uso1p_bug1p_Bet3p_Bet5p_Trs20p_Trs23p_Trs31p_Trs33p COPII fusion | H2O [cytoplasm] + GTP [cytoplasm] + YGR055W_COP_coated [cytoplasm] => H+ [cytoplasm] + phosphate [cytoplasm] + GDP [cytoplasm] + YGR055W [Golgi] | several | - | - | -
YGR055W mature LDSV Arf1p Sec3p Sec5p Sec6p Sec8p Sec10p Sec15p Exo70p Exo84p Sec4p Chc1p Clc1p | H2O [cytoplasm] + GTP [cytoplasm] + YGR055W_mature [Golgi] => H+ [cytoplasm] + phosphate [cytoplasm] + GDP [cytoplasm] + YGR055W_folding [cell envelope] | several | - | - | -
r_1214_5_fwd_complex_formation | YGR055W_folding [cell envelope] => r_1214_5_fwd_complex [cytoplasm] | several | - | - | -
r_1214_5_rvs_complex_formation | YGR055W_folding [cell envelope] => r_1214_5_rvs_complex [cytoplasm] | several | - | - | -
YGR060W Signal peptidase | H2O [cytoplasm] + YGR060W_translocate_3 [cytoplasm] => YGR060W [endoplasmic reticulum] + YGR060W_sp [endoplasmic reticulum] | several | - | - | -
YGR060W_export sp to cytosol | YGR060W_sp [endoplasmic reticulum] => YGR060W_sp [cytoplasm] | several | - | - | -
YGR060W_Survaliancecplx formation of misfoled protein_Yos9p_Hrd1p_Hrd3p | 8 Ubiquitin_for_Transfer [cytoplasm] + YGR060W_misf_G5 [endoplasmic reticulum] => 8 Ubiquitin [cytoplasm] + YGR060W_misf_G6 [cytoplasm] | several | - | - | -
YGR060W_COPII_common_ERGLA_Sec12p_Sar1p_Sec23p_Sec24p_Erv29p COPII formation | YGR060W_COP_coated [endoplasmic reticulum] => YGR060W_COP_coated [cytoplasm] | several | - | - | -
YGR060W_COPII_common_ERGLA_Ypt1p_Uso1p_bug1p_Bet3p_Bet5p_Trs20p_Trs23p_Trs31p_Trs33p COPII fusion | H2O [cytoplasm] + GTP [cytoplasm] + YGR060W_COP_coated [cytoplasm] => H+ [cytoplasm] + phosphate [cytoplasm] + GDP [cytoplasm] + YGR060W [Golgi] | several | - | - | -
YGR060W mature LDSV Arf1p Sec3p Sec5p Sec6p Sec8p Sec10p Sec15p Exo70p Exo84p Sec4p Chc1p Clc1p | H2O [cytoplasm] + GTP [cytoplasm] + YGR060W_mature [Golgi] => H+ [cytoplasm] + phosphate [cytoplasm] + GDP [cytoplasm] + YGR060W_folding [cell envelope] | several | - | - | -
r_0238_complex_formation | YGR060W_folding [cell envelope] => r_0238_complex [cytoplasm] | several | - | - | -
r_0239_complex_formation | YGR060W_folding [cell envelope] => r_0239_complex [cytoplasm] | several | - | - | -
r_0240_complex_formation | YGR060W_folding [cell envelope] => r_0240_complex [cytoplasm] | several | - | - | -
r_0241_complex_formation | YGR060W_folding [cell envelope] => r_0241_complex [cytoplasm] | several | - | - | -
Importing YGR062C into m | YGR062C_peptide [cytoplasm] => YGR062C_peptide [mitochondrion] | several | - | - | -
export YGR062C subunit from m | YGR062C_subunit [mitochondrion] => YGR062C_subunit [cytoplasm] | several | - | - | -
YGR065C_Post_translation_PSTA_sec_BIP_NEFS_complex | 15 H2O [cytoplasm] + 15 ATP [cytoplasm] + YGR065C_translocate_3 [cytoplasm] => 15 H+ [cytoplasm] + 15 phosphate [cytoplasm] + 15 ADP [cytoplasm] + YGR065C [endoplasmic reticulum] | several | - | - | -
YGR065C_Survaliancecplx formation of misfoled protein_Yos9p_Hrd1p_Hrd3p | 8 Ubiquitin_for_Transfer [cytoplasm] + YGR065C_misf_G5 [endoplasmic reticulum] => 8 Ubiquitin [cytoplasm] + YGR065C_misf_G6 [cytoplasm] | several | - | - | -
YGR065C_COPII_common_ERGLA_Sec12p_Sar1p_Sec23p_Sec24p_Erv29p COPII formation | YGR065C_COP_coated [endoplasmic reticulum] => YGR065C_COP_coated [cytoplasm] | several | - | - | -
YGR065C_COPII_common_ERGLA_Ypt1p_Uso1p_bug1p_Bet3p_Bet5p_Trs20p_Trs23p_Trs31p_Trs33p COPII fusion | H2O [cytoplasm] + GTP [cytoplasm] + YGR065C_COP_coated [cytoplasm] => H+ [cytoplasm] + phosphate [cytoplasm] + GDP [cytoplasm] + YGR065C [Golgi] | several | - | - | -
YGR065C mature LDSV Arf1p Sec3p Sec5p Sec6p Sec8p Sec10p Sec15p Exo70p Exo84p Sec4p Chc1p Clc1p | H2O [cytoplasm] + GTP [cytoplasm] + YGR065C_mature [Golgi] => H+ [cytoplasm] + phosphate [cytoplasm] + GDP [cytoplasm] + YGR065C_folding [cell envelope] | several | - | - | -
r_1119_complex_formation | YGR065C_folding [cell envelope] => r_1119_complex [cytoplasm] | several | - | - | -
Importing YGR096W into m | YGR096W_peptide [cytoplasm] => YGR096W_peptide [mitochondrion] | several | - | - | -
export YGR096W subunit from m | YGR096W_subunit [mitochondrion] => YGR096W_subunit [cytoplasm] | several | - | - | -
Importing YGR110W into m | YGR110W_peptide [cytoplasm] => YGR110W_peptide [mitochondrion] | several | - | - | -
export YGR110W subunit from m | YGR110W_subunit [mitochondrion] => YGR110W_subunit [cytoplasm] | several | - | - | -
YGR121C Signal peptidase | H2O [cytoplasm] + YGR121C_translocate_3 [cytoplasm] => YGR121C [endoplasmic reticulum] + YGR121C_sp [endoplasmic reticulum] | several | - | - | -
YGR121C_export sp to cytosol | YGR121C_sp [endoplasmic reticulum] => YGR121C_sp [cytoplasm] | several | - | - | -
YGR121C_Survaliancecplx formation of misfoled protein_Yos9p_Hrd1p_Hrd3p | 8 Ubiquitin_for_Transfer [cytoplasm] + YGR121C_misf_G5 [endoplasmic reticulum] => 8 Ubiquitin [cytoplasm] + YGR121C_misf_G6 [cytoplasm] | several | - | - | -
YGR121C_COPII_common_ERGLA_Sec12p_Sar1p_Sec23p_Sec24p_Erv29p COPII formation | YGR121C_COP_coated [endoplasmic reticulum] => YGR121C_COP_coated [cytoplasm] | several | - | - | -
YGR121C_COPII_common_ERGLA_Ypt1p_Uso1p_bug1p_Bet3p_Bet5p_Trs20p_Trs23p_Trs31p_Trs33p COPII fusion | H2O [cytoplasm] + GTP [cytoplasm] + YGR121C_COP_coated [cytoplasm] => H+ [cytoplasm] + phosphate [cytoplasm] + GDP [cytoplasm] + YGR121C [Golgi] | several | - | - | -
YGR121C mature LDSV Arf1p Sec3p Sec5p Sec6p Sec8p Sec10p Sec15p Exo70p Exo84p Sec4p Chc1p Clc1p | H2O [cytoplasm] + GTP [cytoplasm] + YGR121C_mature [Golgi] => H+ [cytoplasm] + phosphate [cytoplasm] + GDP [cytoplasm] + YGR121C_folding [cell envelope] | several | - | - | -
r_1115_2_fwd_complex_formation | YGR121C_folding [cell envelope] => r_1115_2_fwd_complex [cytoplasm] | several | - | - | -
r_1115_2_rvs_complex_formation | YGR121C_folding [cell envelope] => r_1115_2_rvs_complex [cytoplasm] | several | - | - | -
YGR138C_Post_translation_PSTA_sec_BIP_NEFS_complex | 15 H2O [cytoplasm] + 15 ATP [cytoplasm] + YGR138C_translocate_3 [cytoplasm] => 15 H+ [cytoplasm] + 15 phosphate [cytoplasm] + 15 ADP [cytoplasm] + YGR138C [endoplasmic reticulum] | several | - | - | -
YGR138C_Survaliancecplx formation of misfoled protein_Yos9p_Hrd1p_Hrd3p | 8 Ubiquitin_for_Transfer [cytoplasm] + YGR138C_misf_G5 [endoplasmic reticulum] => 8 Ubiquitin [cytoplasm] + YGR138C_misf_G6 [cytoplasm] | several | - | - | -
YGR138C_COPII_common_ERGLA_Sec12p_Sar1p_Sec23p_Sec24p_Erv29p COPII formation | YGR138C_COP_coated [endoplasmic reticulum] => YGR138C_COP_coated [cytoplasm] | several | - | - | -

Subsystem: Transport